De Novo Triacylglycerol Biosynthesis TG(16:1(9Z)/20:3(8Z,11Z,14Z)/22:0) (SMP0065710, PW066720)

Organism: Mus musculus
Category: Metabolite Pathway / Metabolic

Description:
A triglyceride (TG, triacylglycerol, TAG, or triacylglyceride) is an ester derived from glycerol and three fatty acids. Triglycerides are the main constituents of body fat in humans and other animals, as well as vegetable fat. They are also present in the blood to enable the bidirectional transference of adipose fat and blood glucose from the liver, and are a major component of human skin oils (Wikipedia). De novo biosynthesis of triglycerides is also known as the phosphatidic acid pathway, and it is mainly associated with the liver and adipose tissue. All membrane-localized enzymes are coloured dark green in the image. First, dihydroxyacetone phosphate (or glycerone phosphate) from glycolysis is used by the cytosolic enzyme glycerol-3-phosphate dehydrogenase [NAD(+)] to synthesize sn-glycerol 3-phosphate. Second, the mitochondrial outer membrane enzyme glycerol-3-phosphate acyltransferase esterifies an acyl-group to the sn-1 position of sn-glycerol 3-phosphate to form 1-acyl-sn-glycerol 3-phosphate (lysophosphatidic acid or LPA). The next three steps are localized to the endoplasmic reticulum membrane. The enzyme 1-acyl-sn-glycerol-3-phosphate acyltransferase converts LPA into phosphatidic acid (1,2-diacyl-sn-glycerol 3-phosphate) by esterifying an acyl-group to the sn-2 position of the glycerol backbone. Next, magnesium-dependent phosphatidate phosphatase catalyzes the conversion of phosphatidic acid into diacylglycerol. Last, the enzyme diacylglycerol O-acyltransferase synthesizes triacylglycerol from diacylglycerol and a fatty acyl-CoA.

Reactions and transport:
1. NADH + Dihydroxyacetone phosphate + Hydrogen Ion => NAD + Glycerol 3-phosphate; enzyme: Glycerol-3-phosphate dehydrogenase [NAD(+)], cytoplasmic (Gpd1)
2. Palmitoleyl-CoA + Glycerol 3-phosphate => Coenzyme A + LPA(16:1(9Z)/0:0); enzyme: Glycerol-3-phosphate acyltransferase 1, mitochondrial (Gpam)
3. Transport: LPA(16:1(9Z)/0:0) [Mitochondrial Outer Membrane] => LPA(16:1(9Z)/0:0) [Endoplasmic Reticulum Membrane]
4. LPA(16:1(9Z)/0:0) + Dihomo-gamma-Linolenoyl-CoA => Coenzyme A + PA(16:1(9Z)/20:3(8Z,11Z,14Z)); enzyme: 1-acyl-sn-glycerol-3-phosphate acyltransferase beta (Agpat2)
5. Water + PA(16:1(9Z)/20:3(8Z,11Z,14Z)) => Phosphate + DG(16:1(9Z)/20:3(8Z,11Z,14Z)/0:0); enzyme: Phosphatidate phosphatase LPIN1 (Lpin1)
6. Docosanoyl-CoA + DG(16:1(9Z)/20:3(8Z,11Z,14Z)/0:0) => Coenzyme A + TG(16:1(9Z)/20:3(8Z,11Z,14Z)/22:0); enzyme: Diacylglycerol O-acyltransferase 1 (Dgat1)

Linked pathways:
Glycolysis via Dihydroxyacetone phosphate

Proteins:
Diacylglycerol O-acyltransferase 1 (Dgat1, Q9Z2A7); Glycerol-3-phosphate acyltransferase 1, mitochondrial (Gpam, Q61586); Phosphatidate phosphatase LPIN1 (Lpin1, Q91ZP3); 1-acyl-sn-glycerol-3-phosphate acyltransferase beta (Agpat2, Q8K3K7); Glycerol-3-phosphate dehydrogenase [NAD(+)], cytoplasmic (Gpd1, P13707)

Metabolites:
Coenzyme A; DG(16:1(9Z)/20:3(8Z,11Z,14Z)/0:0); Dihomo-gamma-Linolenoyl-CoA; Dihydroxyacetone phosphate; Docosanoyl-CoA; Glycerol 3-phosphate; Hydrogen Ion; LPA(16:1(9Z)/0:0); NAD; NADH; PA(16:1(9Z)/20:3(8Z,11Z,14Z)); Palmitoleyl-CoA; Phosphate; TG(16:1(9Z)/20:3(8Z,11Z,14Z)/22:0); Water

References:
PMID 8944226, PMID 3027100, PMID 3755721, PMID 3015943, PMID 11792863, PMID 11138012, PMID 16141072